One subsystem of AGORA2 Staphylococcus capitis VCU116, a genome-scale metabolic model of Staphylococcus capitis VCU116, version 2.01: 3 reactions and 3 genes.

- ATP + Dimethylallyl diphosphate + H+ ⇌ Isopentenyladenosine-5-triphosphate + Diphosphate in the cytosol. 2-Isopentenyl-diphosphate:ATP delta2-isopentenyltransferase, encoded by WP_002436806.1 or SEVCU116_RS06355.
- ADP + Dimethylallyl diphosphate + H+ ⇌ Isopnetenyladenosine-5-diphosphate + Diphosphate in the cytosol. 2-Isopentenyl-diphosphate:ADP delta2-isopentenyltransferase, encoded by WP_002436806.1 or SEVCU116_RS06355.
- 2-[(2R,5Z)-2-Carboxy-4-methylthiazol-5(2H)-ylidene]ethyl phosphate ⇌ 4-Methyl-5-[2-(phosphonooxy)ethyl]-1,3-thiazole-2-carboxylate in the cytosol. Thiazole tautomerase (TenI), encoded by 904334.4.1523_3.peg.

Genes: WP_002436806.1, SEVCU116_RS06355, 904334.4.1523_3.peg

Subsystem: Zeatin biosynthesis